Reactions with no subsystem in Mycoplasmopsis pulmonis UAB CTIP
Subsystem of Mycoplasma pulmonis UAB CTIP (ModelSEED/ProjectNotebooks), a genome-scale metabolic model of Mycoplasmopsis pulmonis UAB CTIP. It holds 100 reactions and 128 genes.

1. Dihydrolipoamide:NAD+ oxidoreductase (rxn01241), EC 1.8.1.4
   Dihydrolipoamide + NAD ⇌ NADH + Lipoamide + H+  (cytosol)
   Genes: peg_761 or peg_21

2. TECA4S (rxn10197)
   30 UDP-glucose + 30 UDP-N-acetyl-D-galactosamine + H2O ⇌ 30 UMP + 30 UDP + tcam  (cytosol)
   Genes: INITIAL

3. Biomass (bio00030)
   7.38771e-06 Riboflavin + 7.78089e-06 ACP + 6.92713e-06 CDP + 6.07829e-06 5-Methyltetrahydrofolate + 6.29882e-06 GDP + 0.025 DNA + 4.19604e-06 NAD + 6.96185e-06 S-Adenosyl-L-methionine + 7.12251e-05 K+ + 4.7081e-05 Co2+ + 5.89762e-06 10-Formyltetrahydrofolate + 40 ATP + 40 H2O + 5.78704e-06 CTP + 1.12918e-05 Pyridoxal phosphate + 3.08642e-05 Putrescine + 4.96032e-05 Fe2+ + 5.34188e-06 GTP + 0.05 mRNA + 0.5 Protein + 2.89352e-05 Sulfate + 4.2735e-05 Zn2+ + 1.87434e-05 tcam + 8.02826e-06 AMP + 1.57828e-05 PPi + 8.62664e-06 CMP + 3.54761e-06 FAD + 1.87688e-05 Spermidine + 3.63583e-06 CoA + 6.94444e-05 Ca2+ + 7.67342e-06 GMP + 6.27038e-06 Tetrahydrofolate + 5.05051e-05 Mn2+ + 3.74869e-06 NADP + 4.40917e-05 Cu2+ + 7.93651e-05 Cl- + 0.000115741 Mg + 4.96032e-05 fe3 → 40 ADP + 40 H+ + 40 Phosphate + Biomass + 7.78089e-06 apo-ACP  (cytosol)
   Genes: BOF

4. Glycerophosphodiester phosphodiesterase (Glycerophosphoglycerol) (rxn08669), EC 3.1.4.46
   Glycerophosphoglycerol + H2O ⇌ Glycerol + Glycerol-3-phosphate  (cytosol)
   Genes: peg_263

5. glycerol-3-phosphate acyltransferase (C18:0) (rxn08551), EC 2.3.1.15
   Glycerol-3-phosphate + Octadecanoyl-ACP → ACP + 1-octadecanoyl-sn-glycerol 3-phosphate  (cytosol)
   Genes: peg_162 and peg_295

6. 1-octadecanoyl-sn-glycerol 3-phosphate O-acyltransferase (n-C18:0) (rxn08088), EC 2.3.1.51
   Octadecanoyl-ACP + 1-octadecanoyl-sn-glycerol 3-phosphate → ACP + 1,2-dioctadecanoyl-sn-glycerol 3-phosphate  (cytosol)
   Genes: peg_114

7. CDP-diacylglycerol synthetase (n-C18:0) (rxn08311), EC 2.7.7.41
   CTP + 1,2-dioctadecanoyl-sn-glycerol 3-phosphate ⇌ PPi + CDP-1,2-dioctadecanoylglycerol  (cytosol)
   Genes: peg_474

8. Phosphatidylglycerol synthase (n-C18:0) (rxn09113), EC 2.7.8.5
   Glycerol-3-phosphate + CDP-1,2-dioctadecanoylglycerol ⇌ CMP + Phosphatidylglycerophosphate dioctadecanoyl  (cytosol)
   Genes: peg_168

9. stearoyl-1-acylglycerol-3-phosphate O-acyltransferase (rxn10213), EC 2.3.1.51
   strcoa + 1-octadecanoyl-sn-glycerol 3-phosphate → CoA + 1,2-dioctadecanoyl-sn-glycerol 3-phosphate  (cytosol)
   Genes: peg_114

10. glycerol-3-phosphate acyltransferase (C16:1) (rxn08550), EC 2.3.1.15
   Glycerol-3-phosphate + Hexadecenoyl-ACP → 1-hexadec-9-enoyl-sn-glycerol 3-phosphate + ACP  (cytosol)
   Genes: peg_162 and peg_295

11. 1-hexadec-7-enoyl-sn-glycerol 3-phosphate O-acyltransferase (n-C16:1) (rxn08087), EC 2.3.1.51
   1-hexadec-9-enoyl-sn-glycerol 3-phosphate + Hexadecenoyl-ACP → ACP + 1,2-dihexadec-9-enoyl-sn-glycerol 3-phosphate  (cytosol)
   Genes: peg_114

12. CDP-diacylglycerol synthetase (n-C16:1) (rxn08310), EC 2.7.7.41
   CTP + 1,2-dihexadec-9-enoyl-sn-glycerol 3-phosphate ⇌ PPi + CDP-1,2-dihexadec-9-enoylglycerol  (cytosol)
   Genes: peg_474

13. Phosphatidylglycerol synthase (n-C16:1) (rxn09112), EC 2.7.8.5
   Glycerol-3-phosphate + CDP-1,2-dihexadec-9-enoylglycerol ⇌ CMP + Phosphatidylglycerophosphate dihexadec-9-enoyl  (cytosol)
   Genes: peg_168

14. glycerol-3-phosphate acyltransferase (C18:1) (rxn08552), EC 2.3.1.15
   Glycerol-3-phosphate + Octadecenoyl-ACP → ACP + 1-octadec-11-enoyl-sn-glycerol 3-phosphate  (cytosol)
   Genes: peg_162 and peg_295

15. 1-octadec-7-enoyl-sn-glycerol 3-phosphate O-acyltransferase (n-C18:1) (rxn08089), EC 2.3.1.51
   1-octadec-11-enoyl-sn-glycerol 3-phosphate + Octadecenoyl-ACP → ACP + 1,2-dioctadec-11-enoyl-sn-glycerol 3-phosphate  (cytosol)
   Genes: peg_114

16. CDP-diacylglycerol synthetase (n-C18:1) (rxn08312), EC 2.7.7.41
   1,2-dioctadec-11-enoyl-sn-glycerol 3-phosphate + CTP ⇌ CDP-1,2-dioctadec-11-enoylglycerol + PPi  (cytosol)
   Genes: peg_474

17. Phosphatidylglycerol synthase (n-C18:1) (rxn09114), EC 2.7.8.5
   Glycerol-3-phosphate + CDP-1,2-dioctadec-11-enoylglycerol ⇌ CMP + Phosphatidylglycerophosphate dioctadec-11-enoyl  (cytosol)
   Genes: peg_168

18. glycerol-3-phosphate acyltransferase (C12:0) (rxn08546), EC 2.3.1.15
   Dodecanoyl-ACP + Glycerol-3-phosphate → 1-dodecanoyl-sn-glycerol 3-phosphate + ACP  (cytosol)
   Genes: peg_162 and peg_295

19. 1-tetradecanoyl-sn-glycerol 3-phosphate O-acyltransferase (n-C12:0) (rxn08083), EC 2.3.1.51
   1-dodecanoyl-sn-glycerol 3-phosphate + Dodecanoyl-ACP → ACP + 1,2-didodecanoyl-sn-glycerol 3-phosphate  (cytosol)
   Genes: peg_114

20. CDP-diacylglycerol synthetase (n-C12:0) (rxn08306), EC 2.7.7.41
   CTP + 1,2-didodecanoyl-sn-glycerol 3-phosphate ⇌ CDP-1,2-didodecanoylglycerol + PPi  (cytosol)
   Genes: peg_474

21. Phosphatidylglycerol synthase (n-C12:0) (rxn09108), EC 2.7.8.5
   Glycerol-3-phosphate + CDP-1,2-didodecanoylglycerol ⇌ Phosphatidylglycerophosphate didodecanoyl + CMP  (cytosol)
   Genes: peg_168

22. glycerol-3-phosphate acyltransferase (C14:1) (rxn08548), EC 2.3.1.15
   Glycerol-3-phosphate + Tetradecenoyl-ACP → 1-tetradec-7-enoyl-sn-glycerol 3-phosphate + ACP  (cytosol)
   Genes: peg_162 and peg_295

23. 1-tetradec-7-enoyl-sn-glycerol 3-phosphate O-acyltransferase (n-C14:1) (rxn08085), EC 2.3.1.51
   1-tetradec-7-enoyl-sn-glycerol 3-phosphate + Tetradecenoyl-ACP → ACP + 1,2-ditetradec-7-enoyl-sn-glycerol 3-phosphate  (cytosol)
   Genes: peg_114

24. CDP-diacylglycerol synthetase (n-C14:1) (rxn08308), EC 2.7.7.41
   CTP + 1,2-ditetradec-7-enoyl-sn-glycerol 3-phosphate ⇌ PPi + CDP-1,2-ditetradec-7-enoylglycerol  (cytosol)
   Genes: peg_474

25. Phosphatidylglycerol synthase (n-C14:1) (rxn09110), EC 2.7.8.5
   Glycerol-3-phosphate + CDP-1,2-ditetradec-7-enoylglycerol ⇌ CMP + Phosphatidylglycerophosphate ditetradec-7-enoyl  (cytosol)
   Genes: peg_168

26. glycerol-3-phosphate acyltransferase (C14:0) (rxn08547), EC 2.3.1.15
   Glycerol-3-phosphate + Myristoyl-ACP → ACP + 1-tetradecanoyl-sn-glycerol 3-phosphate  (cytosol)
   Genes: peg_162 and peg_295

27. 1-tetradecanoyl-sn-glycerol 3-phosphate O-acyltransferase (n-C14:0) (rxn08084), EC 2.3.1.51
   1-tetradecanoyl-sn-glycerol 3-phosphate + Myristoyl-ACP → ACP + 1,2-ditetradecanoyl-sn-glycerol 3-phosphate  (cytosol)
   Genes: peg_114

28. CDP-diacylglycerol synthetase (n-C14:0) (rxn08307), EC 2.7.7.41
   1,2-ditetradecanoyl-sn-glycerol 3-phosphate + CTP ⇌ CDP-1,2-ditetradecanoylglycerol + PPi  (cytosol)
   Genes: peg_474

29. Phosphatidylglycerol synthase (n-C14:0) (rxn09109), EC 2.7.8.5
   Glycerol-3-phosphate + CDP-1,2-ditetradecanoylglycerol ⇌ Phosphatidylglycerophosphate ditetradecanoyl + CMP  (cytosol)
   Genes: peg_168

30. myristoyl-1-acylglycerol-3-phosphate O-acyltransferase (rxn10212), EC 2.3.1.51
   1-tetradecanoyl-sn-glycerol 3-phosphate + Myristoyl-CoA → 1,2-ditetradecanoyl-sn-glycerol 3-phosphate + CoA  (cytosol)
   Genes: peg_114

31. glycerol-3-phosphate acyltransferase (C16:0) (rxn08549), EC 2.3.1.15
   Glycerol-3-phosphate + Palmitoyl-ACP → ACP + 1-hexadecanoyl-sn-glycerol 3-phosphate  (cytosol)
   Genes: peg_162 and peg_295

32. 1-hexadecanoyl-sn-glycerol 3-phosphate O-acyltransferase (n-C16:0) (rxn08086), EC 2.3.1.51
   Palmitoyl-ACP + 1-hexadecanoyl-sn-glycerol 3-phosphate → ACP + 1,2-dihexadecanoyl-sn-glycerol 3-phosphate  (cytosol)
   Genes: peg_114

33. CDP-diacylglycerol synthetase (n-C16:0) (rxn08309), EC 2.7.7.41
   1,2-dihexadecanoyl-sn-glycerol 3-phosphate + CTP ⇌ CDP-1,2-dihexadecanoylglycerol + PPi  (cytosol)
   Genes: peg_474

34. Phosphatidylglycerol synthase (n-C16:0) (rxn09111), EC 2.7.8.5
   CDP-1,2-dihexadecanoylglycerol + Glycerol-3-phosphate ⇌ Phosphatidylglycerophosphate dihexadecanoyl + CMP  (cytosol)
   Genes: peg_168

35. palmitoyl-1-acylglycerol-3-phosphate O-acyltransferase (rxn10211), EC 2.3.1.51
   Palmitoyl-CoA + 1-hexadecanoyl-sn-glycerol 3-phosphate → 1,2-dihexadecanoyl-sn-glycerol 3-phosphate + CoA  (cytosol)
   Genes: peg_114

36. isohexadecanoyl-CDPdiacylglycerol:sn-glycerol-3-phosphate 3-phosphatidyltransferase (rxn10264), EC 2.7.8.5
   Glycerol-3-phosphate + CDP-1,2-diisohexadecanoylglycerol ⇌ CMP + Diisohexadecanoylphosphatidylglycerophosphate  (cytosol)
   Genes: peg_168

37. anteisopentadecanoyl-CDPdiacylglycerol:sn-glycerol-3-phosphate 3-phosphatidyltransferase (rxn10263), EC 2.7.8.5
   Glycerol-3-phosphate + CDP-1,2-dianteisopentadecanoylglycerol ⇌ Dianteisopentadecanoylphosphatidylglycerophosphate + CMP  (cytosol)
   Genes: peg_168

38. isopentadecanoyl-CDPdiacylglycerol:sn-glycerol-3-phosphate 3-phosphatidyltransferase (rxn10262), EC 2.7.8.5
   CDP-1,2-diisopentadecanoylglycerol + Glycerol-3-phosphate ⇌ CMP + Diisopentadecanoylphosphatidylglycerophosphate  (cytosol)
   Genes: peg_168

39. isotetradecanoyl-CDPdiacylglycerol:sn-glycerol-3-phosphate 3-phosphatidyltransferase (rxn10261), EC 2.7.8.5
   Glycerol-3-phosphate + CDP-1,2-diisotetradecanoylglycerol ⇌ Diisotetradecanoylphosphatidylglycerophosphate + CMP  (cytosol)
   Genes: peg_168

40. anteisoheptadecanoyl-CDPdiacylglycerol:sn-glycerol-3-phosphate 3-phosphatidyltransferase (rxn10260), EC 2.7.8.5
   Glycerol-3-phosphate + CDP-1,2-dianteisoheptadecanoylglycerol ⇌ CMP + Dianteisoheptadecanoylphosphatidylglycerophosphate  (cytosol)
   Genes: peg_168

41. isoheptadecanoyl-CDPdiacylglycerol:sn-glycerol-3-phosphate 3-phosphatidyltransferase (rxn10259), EC 2.7.8.5
   CDP-1,2-diisoheptadecanoylglycerol + Glycerol-3-phosphate ⇌ CMP + Diisoheptadecanoylphosphatidylglycerophosphate  (cytosol)
   Genes: peg_168

42. isohexadecanoyl-glycerol-3-phosphate O-acyltransferase (rxn10210), EC 2.3.1.15
   fa6coa + Glycerol-3-phosphate → 1-isohexadecanoyl-sn-glycerol 3-phosphate + CoA  (cytosol)
   Genes: peg_162 and peg_295

43. isohexadecanoyl-1-acylglycerol-3-phosphate O-acyltransferase (rxn10219), EC 2.3.1.51
   fa6coa + 1-isohexadecanoyl-sn-glycerol 3-phosphate → 1,2-diisohexadecanoyl-sn-glycerol 3-phosphate + CoA  (cytosol)
   Genes: peg_114

44. isohexadecanoyl-phosphatidate cytidylyltransferase (rxn10225), EC 2.7.7.41
   1,2-diisohexadecanoyl-sn-glycerol 3-phosphate + CTP ⇌ PPi + CDP-1,2-diisohexadecanoylglycerol  (cytosol)
   Genes: peg_474

45. myristoyl-glycerol-3-phosphate O-acyltransferase (rxn10203), EC 2.3.1.15
   Glycerol-3-phosphate + Myristoyl-CoA → 1-tetradecanoyl-sn-glycerol 3-phosphate + CoA  (cytosol)
   Genes: peg_162 and peg_295

46. palmitoyl-glycerol-3-phosphate O-acyltransferase (rxn10202), EC 2.3.1.15
   Glycerol-3-phosphate + Palmitoyl-CoA → 1-hexadecanoyl-sn-glycerol 3-phosphate + CoA  (cytosol)
   Genes: peg_162 and peg_295

47. anteisopentadecanoyl-glycerol-3-phosphate O-acyltransferase (rxn10209), EC 2.3.1.15
   Glycerol-3-phosphate + fa4coa → 1-anteisopentadecanoyl-sn-glycerol 3-phosphate + CoA  (cytosol)
   Genes: peg_162 and peg_295

48. anteisopentadecanoyl-1-acylglycerol-3-phosphate O-acyltransferase (rxn10218), EC 2.3.1.51
   1-anteisopentadecanoyl-sn-glycerol 3-phosphate + fa4coa → 1,2-dianteisopentadecanoyl-sn-glycerol 3-phosphate + CoA  (cytosol)
   Genes: peg_114

49. anteisopentadecanoyl-phosphatidate cytidylyltransferase (rxn10224), EC 2.7.7.41
   1,2-dianteisopentadecanoyl-sn-glycerol 3-phosphate + CTP ⇌ PPi + CDP-1,2-dianteisopentadecanoylglycerol  (cytosol)
   Genes: peg_474

50. isopentadecanoyl-glycerol-3-phosphate O-acyltransferase (rxn10208), EC 2.3.1.15
   Glycerol-3-phosphate + fa3coa → CoA + 1-isopentadecanoyl-sn-glycerol 3-phosphate  (cytosol)
   Genes: peg_162 and peg_295

51. isopentadecanoyl-1-acylglycerol-3-phosphate O-acyltransferase (rxn10217), EC 2.3.1.51
   fa3coa + 1-isopentadecanoyl-sn-glycerol 3-phosphate → CoA + 1,2-diisopentadecanoyl-sn-glycerol 3-phosphate  (cytosol)
   Genes: peg_114

52. isopentadecanoyl-phosphatidate cytidylyltransferase (rxn10223), EC 2.7.7.41
   CTP + 1,2-diisopentadecanoyl-sn-glycerol 3-phosphate ⇌ CDP-1,2-diisopentadecanoylglycerol + PPi  (cytosol)
   Genes: peg_474

53. isotetradecanoyl-glycerol-3-phosphate O-acyltransferase (rxn10207), EC 2.3.1.15
   Glycerol-3-phosphate + fa1coa → 1-isotetradecanoyl-sn-glycerol 3-phosphate + CoA  (cytosol)
   Genes: peg_162 and peg_295

54. isotetradecanoyl-1-acylglycerol-3-phosphate O-acyltransferase (rxn10216), EC 2.3.1.51
   fa1coa + 1-isotetradecanoyl-sn-glycerol 3-phosphate → 1,2-diisotetradecanoyl-sn-glycerol 3-phosphate + CoA  (cytosol)
   Genes: peg_114

55. isotetradecanoyl-phosphatidate cytidylyltransferase (rxn10222), EC 2.7.7.41
   1,2-diisotetradecanoyl-sn-glycerol 3-phosphate + CTP ⇌ CDP-1,2-diisotetradecanoylglycerol + PPi  (cytosol)
   Genes: peg_474

56. anteisoheptadecanoyl-glycerol-3-phosphate O-acyltransferase (rxn10206), EC 2.3.1.15
   Glycerol-3-phosphate + fa12coa → 1-anteisoheptadecanoyl-sn-glycerol 3-phosphate + CoA  (cytosol)
   Genes: peg_162 and peg_295

57. anteisoheptadecanoyl-1-acylglycerol-3-phosphate O-acyltransferase (rxn10215), EC 2.3.1.51
   1-anteisoheptadecanoyl-sn-glycerol 3-phosphate + fa12coa → 1,2-dianteisoheptadecanoyl-sn-glycerol 3-phosphate + CoA  (cytosol)
   Genes: peg_114

58. anteisoheptadecanoyl-phosphatidate cytidylyltransferase (rxn10221), EC 2.7.7.41
   CTP + 1,2-dianteisoheptadecanoyl-sn-glycerol 3-phosphate ⇌ PPi + CDP-1,2-dianteisoheptadecanoylglycerol  (cytosol)
   Genes: peg_474

59. isoheptadecanoyl-glycerol-3-phosphate O-acyltransferase (rxn10205), EC 2.3.1.15
   fa11coa + Glycerol-3-phosphate → 1-isoheptadecanoyl-sn-glycerol 3-phosphate + CoA  (cytosol)
   Genes: peg_162 and peg_295

60. isoheptadecanoyl-1-acylglycerol-3-phosphate O-acyltransferase (rxn10214), EC 2.3.1.51
   fa11coa + 1-isoheptadecanoyl-sn-glycerol 3-phosphate → CoA + 1,2-diisoheptadecanoyl-sn-glycerol 3-phosphate  (cytosol)
   Genes: peg_114

61. isoheptadecanoyl-phosphatidate cytidylyltransferase (rxn10220), EC 2.7.7.41
   CTP + 1,2-diisoheptadecanoyl-sn-glycerol 3-phosphate ⇌ CDP-1,2-diisoheptadecanoylglycerol + PPi  (cytosol)
   Genes: peg_474

62. isohexadecanoyl-cardiolipin synthase (rxn10342)
   2 Diisohexadecanoylphosphatidylglycerol ⇌ Glycerol + Isohexadecanoylcardiolipin (B. subtilis)  (cytosol)
   Genes: peg_665

63. anteisopentadecanoyl-cardiolipin synthase (rxn10341)
   2 Dianteisopentadecanoylphosphatidylglycerol ⇌ Glycerol + Anteisopentadecanoylcardiolipin (B. subtilis)  (cytosol)
   Genes: peg_665

64. isopentadecanoyl-cardiolipin synthase (rxn10340)
   2 Diisopentadecanoylphosphatidylglycerol ⇌ Glycerol + Isopentadecanoylcardiolipin (B. subtilis)  (cytosol)
   Genes: peg_665

65. stearoyl-cardiolipin synthase (rxn10336)
   2 Phosphatidylglycerol dioctadecanoyl ⇌ Glycerol + Stearoylcardiolipin (B. subtilis)  (cytosol)
   Genes: peg_665

66. myristoyl-cardiolipin synthase (rxn10335)
   2 Phosphatidylglycerol ditetradecanoyl ⇌ Glycerol + Myristoylcardiolipin (B. subtilis)  (cytosol)
   Genes: peg_665

67. palmitoyl-cardiolipin synthase (rxn10334)
   2 Phosphatidylglycerol dihexadecanoyl ⇌ Glycerol + Palmitoylcardiolipin (B. subtilis)  (cytosol)
   Genes: peg_665

68. isotetradecanoyl-cardiolipin synthase (rxn10339)
   2 Diisotetradecanoylphosphatidylglycerol ⇌ Glycerol + Isotetradecanoylcardiolipin (B. subtilis)  (cytosol)
   Genes: peg_665

69. anteisoheptadecanoyl-cardiolipin synthase (rxn10338)
   2 Dianteisoheptadecanoylphosphatidylglycerol ⇌ Glycerol + Anteisoheptadecanoylcardiolipin (B. subtilis)  (cytosol)
   Genes: peg_665

70. isoheptadecanoyl-cardiolipin synthase (rxn10337)
   2 Diisoheptadecanoylphosphatidylglycerol ⇌ Glycerol + Isoheptadecanoylcardiolipin (B. subtilis)  (cytosol)
   Genes: peg_665

71. DNA synthesis (rxn05294)
   0.6684 dCTP + 0.884 dATP + 0.6692 dGTP + 0.8807 TTP ⇌ DNA + 3.1023 PPi  (cytosol)
   Genes: peg_462 or peg_453 or peg_372 or peg_471 or peg_373 or peg_515 or peg_768 or peg_714 or peg_1 or peg_147 or peg_389 or peg_675 or peg_115 or peg_610 or peg_698 or peg_401 or peg_116 or peg_2 or peg_739 or peg_719

72. mRNA synthesis (rxn05295)
   0.9496 GTP + 0.7706 ATP + 0.5853 CTP + 0.6331 UTP ⇌ mRNA + 2.9386 PPi  (cytosol)
   Genes: peg_561 and peg_454 and peg_163 and peg_153 and peg_558 and peg_203 and peg_303 and peg_468 and peg_545 and peg_546

73. hydrogen peroxide reductase (thioredoxin) (rxn09296), EC 1.11.1.-
   H2O2 + trdrd → 2 H2O + trdox  (cytosol)
   Genes: peg_184 and peg_707

74. adenylate kinase (Inorganic triphosphate) (rxn10052)
   Triphosphate + AMP + H+ ⇌ ADP + PPi  (cytosol)
   Genes: peg_567

75. D-Glucose-6-phosphate ketol-isomerase (rxn00558), EC 5.3.1.9
   D-glucose-6-phosphate ⇌ D-fructose-6-phosphate  (cytosol)
   Genes: peg_131

76. D-Mannitol-1-phosphate:NAD+ 5-oxidoreductase (rxn00546), EC 1.1.1.17
   D-mannitol-1-phosphate + NAD ⇌ D-fructose-6-phosphate + NADH + H+  (cytosol)
   Genes: peg_750

77. aminopeptidase (rxn12640)
   ala-L-glu-L + H2O ⇌ L-Glutamate + L-Alanine  (cytosol)
   Genes: peg_726 or peg_488 or peg_566

78. Protein synthesis (B. subtilis) (rxn05296)
   0.7723 Glycine + 0.2801 L-Asparagine + 0.1073 L-Cysteine + 0.6555 L-Leucine + 0.3526 L-Threonine + 0.3041 L-Proline + 0.5107 L-Isoleucine + 0.4928 L-Glutamate + 0.2097 L-Tyrosine + 0.4928 L-Glutamine + 0.6114 L-Lysine + 0.5807 L-Valine + 0.5051 L-Alanine + 0.2801 L-Aspartate + 0.4091 L-Serine + 0.1028 L-Tryptophan + 0.2145 L-Methionine + 0.3653 L-Arginine + 0.3329 L-Phenylalanine + 0.1546 L-Histidine ⇌ Protein  (cytosol)
   Genes: peg_45 or peg_682 or peg_243 or peg_485 or peg_562 or peg_200 or peg_563 or peg_201 or peg_289 or peg_564 or peg_560 or peg_569 or peg_328 or peg_329 or peg_324 or peg_489 or peg_402 or peg_716 or peg_330 or peg_495 or peg_572 or peg_177 or peg_496 or peg_573 or peg_771 or peg_332 or peg_574 or peg_333 or peg_575 or peg_696 or peg_10 or peg_570 or peg_571 or peg_93 or peg_257 or peg_576 or peg_533 or peg_577 or peg_578 or peg_611 or peg_579 or peg_656 or peg_609 or peg_290 or peg_490 or peg_583 or peg_584 or peg_585 or peg_586 or peg_183 or peg_260 or peg_140 or peg_261 or peg_580 or peg_581 or peg_780 or peg_745 or peg_746 or peg_429 or peg_587 or peg_467 or peg_347 or peg_589 or peg_348 or peg_469 or peg_667 or peg_180 or peg_154 or peg_34 or peg_199 or peg_430 or peg_590 or peg_516 or peg_557 or peg_390

79. aminopeptidase (rxn12634)
   gly-glu-L + H2O ⇌ L-Glutamate + Glycine  (cytosol)
   Genes: peg_726 or peg_488 or peg_566

80. aminopeptidase (rxn12641), EC 3.4.13.18
   H2O + L-alanylglycine ⇌ Glycine + L-Alanine  (cytosol)
   Genes: peg_726 or peg_488 or peg_566

81. aminopeptidase (rxn12645)
   gly-asn-L + H2O ⇌ Glycine + L-Asparagine  (cytosol)
   Genes: peg_726 or peg_488 or peg_566

82. aminopeptidase (rxn12646), EC 3.4.13.18
   Gly-Gln + H2O ⇌ Glycine + L-Glutamine  (cytosol)
   Genes: peg_726 or peg_488 or peg_566

83. Gly-Leu aminopeptidase (rxn12845), EC 3.4.11.2
   H2O + Gly-Leu ⇌ Glycine + L-Leucine  (cytosol)
   Genes: peg_726 or peg_488 or peg_566

84. Gly-Phe aminopeptidase (rxn12846), EC 3.4.11.2
   H2O + Gly-Phe ⇌ Glycine + L-Phenylalanine  (cytosol)
   Genes: peg_726 or peg_488 or peg_566

85. Gly-Try aminopeptidase (rxn12847), EC 3.4.11.2
   H2O + Gly-Tyr ⇌ L-Tyrosine + Glycine  (cytosol)
   Genes: peg_726 or peg_488 or peg_566

86. Gly-Cys aminopeptidase (rxn12844), EC 3.4.11.2
   H2O + Gly-Cys ⇌ Glycine + L-Cysteine  (cytosol)
   Genes: peg_726 or peg_488 or peg_566

87. aminopeptidase (rxn12637), EC 3.4.13.18
   H2O + gly-asp-L ⇌ Glycine + L-Aspartate  (cytosol)
   Genes: peg_726 or peg_488 or peg_566

88. aminopeptidase (rxn12635), EC 3.4.13.18
   H2O + Gly-Met ⇌ Glycine + L-Methionine  (cytosol)
   Genes: peg_726 or peg_488 or peg_566

89. aminopeptidase (rxn12636)
   H2O + H+ + met-L-ala-L ⇌ L-Alanine + L-Methionine  (cytosol)
   Genes: peg_726 or peg_488 or peg_566

90. aminopeptidase (rxn12642), EC 3.4.13.18
   H2O + Ala-His ⇌ L-Alanine + L-Histidine  (cytosol)
   Genes: peg_726 or peg_488 or peg_566

91. aminopeptidase (rxn12643), EC 3.4.13.18
   H2O + Ala-Leu ⇌ L-Alanine + L-Leucine  (cytosol)
   Genes: peg_726 or peg_488 or peg_566

92. aminopeptidase (rxn12644)
   ala-L-Thr-L + H2O ⇌ L-Alanine + L-Threonine  (cytosol)
   Genes: peg_726 or peg_488 or peg_566

93. aminopeptidase (rxn12639), EC 3.4.13.18
   Ala-Gln + H2O ⇌ L-Glutamine + L-Alanine  (cytosol)
   Genes: peg_726 or peg_488 or peg_566

94. aminopeptidase (rxn12633), EC 3.4.13.18
   H2O + ala-L-asp-L ⇌ L-Alanine + L-Aspartate  (cytosol)
   Genes: peg_726 or peg_488 or peg_566

95. thiazole phosphate synthesis (rxn09310)
   L-Tyrosine + 1-deoxy-D-xylulose5-phosphate + L-Cysteine + ATP → 4-Methyl-5--2-phosphoethyl-thiazole + CO2 + L-Alanine + AMP + PPi + 4-Hydroxy-benzylalcohol + H2O  (cytosol)
   Genes: peg_172 and peg_173 and peg_718

96. rxn04133
   H2O + 5-Hydroxyisourate → CO2 + (S)(+)-Allantoin_C4H6N4O3  (cytosol)
   Genes: none (spontaneous)

97. rxn04132
   H2O + 5-Hydroxyisourate → CO2 + (R)-Allantoin  (cytosol)
   Genes: none (spontaneous)

98. rxn00574
   2 H+ + Nitrate → H2O + Nitrite  (cytosol)
   Genes: none (spontaneous)

99. guanylate kinase (GMP:dATP) (rxn09562)
   dATP + GMP ⇌ GDP + dADP  (cytosol)
   Genes: peg_687

100. aminopeptidase (rxn12638)
   gly-pro-L + H2O → Glycine + H+ + L-Proline  (cytosol)
   Genes: peg_726 or peg_488 or peg_566

Genes: peg_474, peg_761, peg_21, peg_162, peg_295, INITIAL, peg_263, BOF, peg_462, peg_453, peg_372, peg_471, peg_373, peg_515, peg_768, peg_714, peg_1, peg_147, peg_389, peg_675, peg_115, peg_610, peg_698, peg_401, peg_116, peg_2, peg_739, peg_719, peg_561, peg_454, peg_163, peg_153, peg_558, peg_203, peg_303, peg_468, peg_545, peg_546, peg_45, peg_682, peg_243, peg_485, peg_562, peg_200, peg_563, peg_201, peg_289, peg_564, peg_560, peg_569, peg_328, peg_329, peg_324, peg_489, peg_402, peg_716, peg_330, peg_495, peg_572, peg_177, peg_496, peg_573, peg_771, peg_332, peg_574, peg_333, peg_575, peg_696, peg_10, peg_570, peg_571, peg_93, peg_257, peg_576, peg_533, peg_577, peg_578, peg_611, peg_579, peg_656, peg_609, peg_290, peg_490, peg_583, peg_584, peg_585, peg_586, peg_183, peg_260, peg_140, peg_261, peg_580, peg_581, peg_780, peg_745, peg_746, peg_429, peg_587, peg_467, peg_347, peg_589, peg_348, peg_469, peg_667, peg_180, peg_154, peg_34, peg_199, peg_430, peg_590, peg_516, peg_557, peg_390, peg_114, peg_184, peg_707, peg_168, peg_567, peg_131, peg_665, peg_750, peg_726, peg_488, peg_566, peg_687, peg_172, peg_173, peg_718